Cyanoamino acid metabolism - Shewanella sp. ANA-3
KEGG pathway shn00460
Organism: Shewanella sp. ANA-3 (Prokaryotes > Bacteria > other Gammaproteobacteria > Shewanella)
The steps and any description are KEGG's general ones. This genome's genes are matched to them by orthology.
Class: Metabolism > Metabolism of other amino acids

[Reactions]
L-Asparagine => L-Aspartate. L-Asparagine + H2O <=> L-Aspartate + Ammonia (R00485, EC 3.5.1.1). Catalysed by L-asparaginase: Shewana3_1963; L-asparaginase / beta-aspartyl-peptidase: Shewana3_1895.
3-Cyano-L-alanine => gamma-Glutamyl-beta-cyanoalanine. 3-Cyano-L-alanine + L-Glutamate <=> gamma-Glutamyl-beta-cyanoalanine + H2O (R03970, EC 2.3.2.2). Catalysed by gamma-glutamyltranspeptidase / glutathione hydrolase: Shewana3_3514, Shewana3_2487.
3-Aminopropiononitrile => gamma-Glutamyl-beta-aminopropiononitrile. 3-Aminopropiononitrile + L-Glutamate <=> gamma-Glutamyl-beta-aminopropiononitrile + H2O (R03971, EC 2.3.2.2). Catalysed by gamma-glutamyltranspeptidase / glutathione hydrolase: Shewana3_3514, Shewana3_2487.
Glycine <=> L-Serine. 5,10-Methylenetetrahydrofolate + Glycine + H2O <=> Tetrahydrofolate + L-Serine (R00945, EC 2.1.2.1). Catalysed by glycine hydroxymethyltransferase: Shewana3_1094.
